Transport, Vacuolar in Brevibacillus laterosporus LMG 15441
Subsystem of KBase model GCF_000219535.2, a genome-scale metabolic model of Brevibacillus laterosporus LMG 15441. It holds 3 reactions and 4 genes.
The model file names no subsystems; reactions are grouped by the subsystem or pathway that their identifiers have in BiGG, VMH, KEGG or MetaCyc, so a group may be only a fragment of its pathway.

- H2O [cytosol] -> H2O [extracellular space]. H2Ot5, no gene assigned.
- L-Glutamate [extracellular space] + H+ [extracellular space] <-> L-Glutamate [cytosol] + H+ [cytosol]. GLUt2, encoded by BRLA_RS12410 or BRLA_RS21840.
- L-Lysine [cytosol] + H+ [extracellular space] <-> L-Lysine [extracellular space] + H+ [cytosol]. L-lysine transport out via proton antiport reversible, encoded by BRLA_RS10850 and BRLA_RS03220.

Genes: BRLA_RS12410, BRLA_RS21840, BRLA_RS10850, BRLA_RS03220